A KEGG organism pathway
Organism: Parageobacillus thermoglucosidasius DSM 2542 (Prokaryotes > Bacteria > Bacilli > Parageobacillus)
Genes are placed on KEGG's reference pathway by orthology. The organism may not use every step.

## Reactions
* Malonyl-CoA + Acyl-carrier protein => Malonyl-[acyl-carrier protein]. Malonyl-CoA + Acyl-carrier protein <=> CoA + Malonyl-[acyl-carrier protein] (R01626, EC 2.3.1.39). Catalysed by [acyl-carrier-protein] S-malonyltransferase: AOT13_08920.
* Apo-[acyl-carrier protein] => Acyl-carrier protein. CoA + Apo-[acyl-carrier protein] <=> Adenosine 3',5'-bisphosphate + Acyl-carrier protein (R01625, EC 2.7.8.7). Catalysed by holo-[acyl-carrier protein] synthase: AOT13_04395, AOT13_04855.

This pathway is Mycolic acid biosynthesis - Parageobacillus thermoglucosidasius DSM 2542.
KEGG pathway ptl00074
Class: Metabolism > Lipid metabolism

Mycolic acids are alpha-alkyl, beta-hydroxy long-chain fatty acids, which are essential components of the cell walls of mycobacteria and related bacteria such as Nocardia and Rhodococcus. The structures of mycolic acids are composed of a meromycolic chain and an alpha-branch. Functional groups and carbon chain lengths vary depending on the genus, species and strain levels of bacteria. Corynebacteria also synthesize mycolic acids, called corynomycolic acids, which are shorter and less modified than mycobacterial mycolic acids. In mycobacteria, the biosynthetic pathway starts with de novo synthesis and elongation of fatty acids by FAS I and FAS II, respectively. FAS II products undergo further elongation, desaturation and modification to produce meromycolic acids, while carboxylation of very-long-chain acyl-CoA further elongated by FAS I yields carboxyacyl-CoA (alpha-branch). Mycolic beta-ketoester formed by condensation of the activated meromycolic chain and the carboxylated acyl chain, upon reduction, leads to the mature mycolate, TMM (trehalose monomycolate). Mycolyltransferase (Ag85) then catalyzes the transfer of a mycolate from TMM to the cell wall arabinogalactan and to other TMMs to form mAGP and TDM (trehalose dimycolate), respectively.
